SRR9275410.asm1 (Gibbons-Lab/2021_microbiome_course_data): Glutamate metabolism
Organism: an organism or community that the file does not name
7 reactions and 12 genes.
The model file names no subsystems; reactions are grouped by the subsystem or pathway that their identifiers have in BiGG, VMH, KEGG or MetaCyc, so a group may be only a fragment of its pathway.

1. UDP N acetylglucosamine diphosphorylase, EC 2.7.7.23
   N-Acetyl-D-glucosamine 1-phosphate + H+ + UTP <=> Diphosphate + UDP-N-acetyl-D-galactosamine  (cytosol)
   Genes: k141_88_10
   MetaNetX MNXR105047

2. Glutamine synthetase, EC 6.3.1.2
   ATP + L-Glutamate + Ammonium => ADP + L-Glutamine + H+ + Phosphate  (cytosol)
   Genes: k141_2_11 or k141_62_96
   Rhea 16169, 16170; KEGG R00253; MetaNetX MNXR100024

3. Glutaminase, EC 1.4.1.13, 1.4.7.1, 3.5.1.2, 3.5.1.38, 4.3.3.6, 6.3.4.2, 6.3.5.2, 6.3.5.4, 6.3.5.5
   L-Glutamine + H2O => L-Glutamate + Ammonium  (cytosol)
   Genes: k141_39_35 or k141_3_25 or k141_3_26 or k141_51_4 or k141_62_31
   Rhea 15889, 15890; KEGG R00256; MetaNetX MNXR100030

4. Glutamate dehydrogenase  NAD, EC 1.4.1.2, 1.4.1.3, 1.4.1.4
   L-Glutamate + H2O + NAD+ <=> 2-Oxoglutarate + H+ + NADH + Ammonium  (cytosol)
   Genes: k141_46_26
   Rhea 15133, 15134; KEGG R00243; MetaNetX MNXR100085

5. Glutamate dehydrogenase (NADP), EC 1.4.1.13, 1.4.1.3, 1.4.1.4
   L-Glutamate + H2O + NADP+ <=> 2-Oxoglutarate + H+ + NADPH + Ammonium  (cytosol)
   Genes: k141_46_26 or (k141_39_36 and k141_89_75)
   Rhea 11612, 11613; KEGG R00248; MetaNetX MNXR100086

6. Glutamate synthase  NADH2, EC 1.4.1.14
   2-Oxoglutarate + L-Glutamine + H+ + NADH => 2 L-Glutamate + NAD+  (cytosol)
   Genes: k141_39_35 or k141_39_36 or k141_9_5 or (k141_39_35 and k141_39_36)
   Rhea 13753, 13754; KEGG R00093; MetaNetX MNXR100289

7. Glutamate synthase (NADPH), EC 1.4.1.13
   2-Oxoglutarate + L-Glutamine + H+ + NADPH => 2 L-Glutamate + NADP+  (cytosol)
   Genes: k141_39_35 or k141_39_36 or k141_9_5 or (k141_39_35 and k141_39_36) or (k141_39_36 and k141_89_75)
   Rhea 15501, 15502; KEGG R00114; MetaNetX MNXR100291